A KEGG organism pathway
Organism: Mesorhizobium japonicum MAFF 303099 (Prokaryotes > Bacteria > Alphaproteobacteria > Mesorhizobium) (part 4 of 9)
Derived from the reference map by orthology, which does not show that the pathway is active here.

## Reaction sequence 64 (genes listed for only part of it)
Step 2: 3-Phospho-D-glycerate <=> 3-Phospho-D-glyceroyl phosphate. Reaction R01512 (mlr3753), as in step 7 of reaction sequence 7.
Step 3: 3-Phospho-D-glyceroyl phosphate <=> D-Glyceraldehyde 3-phosphate. Reaction R01061 (mlr3750), as in step 6 of reaction sequence 7.
Step 4: D-Glyceraldehyde 3-phosphate <=> Glycerone phosphate. Reaction R01015 (mll0610), as in step 5 of reaction sequence 7.
Step 5: D-Glyceraldehyde 3-phosphate + Glycerone phosphate <=> D-Fructose 1,6-bisphosphate. Reaction R01068 (mlr3754, mll7273, mlr7221), as in step 4 of reaction sequence 7.
Step 6: D-Fructose 1,6-bisphosphate <=> D-Fructose 6-phosphate. Reaction R00762 (mll0929), as in step 8 of reaction sequence 11.
Step 7: D-Fructose 6-phosphate + D-Glyceraldehyde 3-phosphate <=> D-Erythrose 4-phosphate + D-Xylulose 5-phosphate. Reaction R01067 (mll5764, mll5765, mlr3749), as in step 8 of reaction sequence 3.
Step 8: D-Erythrose 4-phosphate + Glycerone phosphate <=> Sedoheptulose 1,7-bisphosphate. Sedoheptulose 1,7-bisphosphate <=> Glycerone phosphate + D-Erythrose 4-phosphate (R01829, EC 4.1.2.13). Catalysed by fructose-bisphosphate aldolase, class I: mlr3754; fructose-bisphosphate aldolase, class II: mll7273; fructose-bisphosphate aldolase, class I: mlr7221.
Step 9: From the product of step 7: D-Erythrose 4-phosphate + D-Fructose 6-phosphate <=> Sedoheptulose 7-phosphate + D-Glyceraldehyde 3-phosphate. Reaction R08575 (mlr4072), as in step 7 of reaction sequence 3.
Step 10: From the product of step 8: Sedoheptulose 1,7-bisphosphate <=> Sedoheptulose 7-phosphate. Sedoheptulose 1,7-bisphosphate + H2O <=> Sedoheptulose 7-phosphate + Orthophosphate (R01845, EC 3.1.3.11, 3.1.3.37). Catalysed by fructose-1,6-bisphosphatase II / sedoheptulose-1,7-bisphosphatase: mll0929.
Step 11: Sedoheptulose 7-phosphate + D-Glyceraldehyde 3-phosphate <=> D-Ribose 5-phosphate + D-Xylulose 5-phosphate. Reaction R01641 (mll5764, mll5765, mlr3749), as in step 6 of reaction sequence 3.
Step 12: D-Ribose 5-phosphate <=> D-Ribulose 5-phosphate. Reaction R01056 (mll0526, msr7277), as in step 5 of reaction sequence 3.
Step 13: From the product of step 11: D-Xylulose 5-phosphate <=> D-Ribulose 5-phosphate. Reaction R01529 (mlr4760, mlr7233), as in step 4 of reaction sequence 3.
Step 14: D-Ribulose 5-phosphate <=> D-Ribulose 1,5-bisphosphate. Reaction R01523. No gene is listed for this step.

## Reaction sequence 65 (genes listed for only part of it)
Step 1: L-Glutamate <=> L-Glutamyl-tRNA(Glu). tRNA(Glu) + L-Glutamate + ATP <=> L-Glutamyl-tRNA(Glu) + Diphosphate + AMP (R05578, EC 6.1.1.17). Catalysed by glutamyl-tRNA synthetase: mll0813, mlr0628.
Step 2: L-Glutamyl-tRNA(Glu) <=> (S)-4-Amino-5-oxopentanoate. Reaction R04109. No gene is listed for this step.
Step 3: (S)-4-Amino-5-oxopentanoate <=> 5-Aminolevulinate. 5-Aminolevulinate <=> (S)-4-Amino-5-oxopentanoate (R02272, EC 5.4.3.8). Catalysed by glutamate-1-semialdehyde 2,1-aminomutase: mll5149.
Step 4: 5-Aminolevulinate <=> Porphobilinogen. 2 5-Aminolevulinate <=> Porphobilinogen + 2 H2O (R00036, EC 4.2.1.24). Catalysed by porphobilinogen synthase: mll8390.
Step 5: Porphobilinogen <=> Hydroxymethylbilane. 4 Porphobilinogen + H2O <=> Hydroxymethylbilane + 4 Ammonia (R00084, EC 2.5.1.61). Catalysed by hydroxymethylbilane synthase: mll4223.
Step 6: Hydroxymethylbilane <=> Uroporphyrinogen III. Hydroxymethylbilane <=> Uroporphyrinogen III + H2O (R03165, EC 4.2.1.75). Catalysed by uroporphyrinogen-III synthase: mll4221.
Step 7: Uroporphyrinogen III <=> Coproporphyrinogen III. Uroporphyrinogen III <=> Coproporphyrinogen III + 4 CO2 (R03197, EC 4.1.1.37). Catalysed by uroporphyrinogen decarboxylase: mll4487.
Step 8: Coproporphyrinogen III <=> Protoporphyrinogen IX. Coproporphyrinogen III + Oxygen <=> Protoporphyrinogen IX + 2 CO2 + 2 H2O (R03220, EC 1.3.3.3). Catalysed by coproporphyrinogen III oxidase: mlr2722. Alternatively: Coproporphyrinogen III + 2 S-Adenosyl-L-methionine <=> Protoporphyrinogen IX + 2 CO2 + 2 L-Methionine + 2 5'-Deoxyadenosine (R06895, EC 1.3.98.3). Catalysed by oxygen-independent coproporphyrinogen III oxidase: mll6408, mlr6390, mlr6633.
Step 9: Protoporphyrinogen IX <=> Protoporphyrin. Protoporphyrinogen IX + 3 Quinone <=> Protoporphyrin + 3 Hydroquinone (R09489, EC 1.3.5.3). Catalysed by menaquinone-dependent protoporphyrinogen oxidase: mlr4722. Alternatively: Protoporphyrinogen IX + 3 Acceptor <=> Protoporphyrin + 3 Reduced acceptor (R12605, EC 1.3.99.-). Catalysed by protoporphyrinogen IX oxidase: mll4486.
Step 10: Protoporphyrin <=> Heme. Protoporphyrin + Fe2+ <=> Heme + 2 H+ (R00310, EC 4.98.1.1). Catalysed by protoporphyrin/coproporphyrin ferrochelatase: mlr3019.

## Reaction sequence 66 (genes listed for only part of it)
Step 1: Uroporphyrinogen III <=> Precorrin 2. Reaction R03194 (mll3232, mlr1386), as in step 1 of reaction sequence 8.
Step 2: Precorrin 2 <=> Sirohydrochlorin. Precorrin 2 + NAD+ <=> Sirohydrochlorin + NADH + H+ (R03947, EC 1.3.1.76). Catalysed by uroporphyrin-III C-methyltransferase / precorrin-2 dehydrogenase / sirohydrochlorin ferrochelatase: mll3232.
Step 3: Sirohydrochlorin <=> Cobalt-sirohydrochlorin. Reaction R05807. No gene is listed for this step.
Step 4: Cobalt-sirohydrochlorin <=> Cobalt-factor III. Cobalt-sirohydrochlorin + S-Adenosyl-L-methionine <=> Cobalt-factor III + S-Adenosyl-L-homocysteine (R05808, EC 2.1.1.151). Catalysed by precorrin-2/cobalt-factor-2 C20-methyltransferase: mlr1380.
Step 5: Cobalt-factor III <=> Cobalt-precorrin 4. S-Adenosyl-L-methionine + Cobalt-factor III + Reduced acceptor <=> S-Adenosyl-L-homocysteine + Cobalt-precorrin 4 + Acceptor (R11580, EC 2.1.1.272). Catalysed by precorrin-3B C17-methyltransferase / cobalt-factor III methyltransferase: mlr1381.
Step 6: Cobalt-precorrin 4 <=> Cobalt-precorrin 5A. Cobalt-precorrin 4 + S-Adenosyl-L-methionine <=> Cobalt-precorrin 5A + S-Adenosyl-L-homocysteine (R05810, EC 2.1.1.271). Catalysed by precorrin-4/cobalt-precorrin-4 C11-methyltransferase: mlr1385.
Step 7: Cobalt-precorrin 5A <=> Cobalt-precorrin 5B. Cobalt-precorrin 5A + H2O <=> Cobalt-precorrin 5B + Acetaldehyde (R07772, EC 3.7.1.12). Catalysed by cobalt-precorrin 5A hydrolase: cobalamin biosynthesis protein G (mlr1384).
Step 8: Cobalt-precorrin 5B <=> Cobalt-precorrin 6. Reaction R07773. No gene is listed for this step.
Step 9: Cobalt-precorrin 6 <=> Cobalt-dihydro-precorrin 6. Cobalt-precorrin 6 + NADH + H+ <=> Cobalt-dihydro-precorrin 6 + NAD+ (R05812, EC 1.3.1.106). Catalysed by precorrin-6A/cobalt-precorrin-6A reductase: mll1382.
Step 10: Cobalt-dihydro-precorrin 6 <=> Cobalt-precorrin 7. Cobalt-dihydro-precorrin 6 + S-Adenosyl-L-methionine <=> Cobalt-precorrin 7 + S-Adenosyl-L-homocysteine + CO2 (R07774, EC 2.1.1.196). Catalysed by precorrin-6B C5,15-methyltransferase / cobalt-precorrin-6B C5,C15-methyltransferase: mlr1383.
Step 11: Cobalt-precorrin 7 <=> Cobalt-precorrin 8. Cobalt-precorrin 7 + S-Adenosyl-L-methionine <=> Cobalt-precorrin 8 + S-Adenosyl-L-homocysteine (R07775, EC 2.1.1.289). Catalysed by precorrin-6B C5,15-methyltransferase / cobalt-precorrin-6B C5,C15-methyltransferase: mlr1383.
Step 12: Cobalt-precorrin 8 <=> Cobyrinate (R05814, EC 5.4.99.60). Catalysed by precorrin-8X/cobalt-precorrin-8 methylmutase: mlr1379.
Step 13: Cobyrinate <=> Cob(II)yrinate a,c diamide. Cobyrinate + 2 L-Glutamine + 2 ATP + 2 H2O <=> Cob(II)yrinate a,c diamide + 2 L-Glutamate + 2 ADP + 2 Orthophosphate (R05815, EC 6.3.5.11). Catalysed by cobyrinic acid a,c-diamide synthase: mlr1387.

## Reaction sequence 67 (genes listed for only part of it)
Step 1: UDP-N-acetyl-alpha-D-glucosamine <=> UDP-3-O-(3-hydroxytetradecanoyl)-N-acetylglucosamine. (3R)-3-Hydroxytetradecanoyl-[acyl-carrier protein] + UDP-N-acetyl-alpha-D-glucosamine <=> Acyl-carrier protein + UDP-3-O-(3-hydroxytetradecanoyl)-N-acetylglucosamine (R04567, EC 2.3.1.129). Catalysed by UDP-N-acetylglucosamine acyltransferase: mll0633.
Step 2: UDP-3-O-(3-hydroxytetradecanoyl)-N-acetylglucosamine <=> UDP-3-O-(3-hydroxytetradecanoyl)-D-glucosamine. UDP-3-O-(3-hydroxytetradecanoyl)-N-acetylglucosamine + H2O <=> UDP-3-O-(3-hydroxytetradecanoyl)-D-glucosamine + Acetate (R04587, EC 3.5.1.108). Catalysed by UDP-3-O-[3-hydroxymyristoyl] N-acetylglucosamine deacetylase: mll1545.
Step 3: UDP-3-O-(3-hydroxytetradecanoyl)-D-glucosamine <=> UDP-2,3-bis(3-hydroxytetradecanoyl)glucosamine. UDP-3-O-(3-hydroxytetradecanoyl)-D-glucosamine + (3R)-3-Hydroxytetradecanoyl-[acyl-carrier protein] <=> UDP-2,3-bis(3-hydroxytetradecanoyl)glucosamine + Acyl-carrier protein (R04550, EC 2.3.1.191). Catalysed by UDP-3-O-[3-hydroxymyristoyl] glucosamine N-acyltransferase: mll0635.
Step 4: UDP-2,3-bis(3-hydroxytetradecanoyl)glucosamine <=> Lipid X. UDP-2,3-bis(3-hydroxytetradecanoyl)glucosamine + H2O <=> UMP + Lipid X (R04549, EC 3.6.1.54). Catalysed by UDP-2,3-diacylglucosamine hydrolase: mll0631.
Step 5: UDP-2,3-bis(3-hydroxytetradecanoyl)glucosamine + Lipid X <=> Lipid A disaccharide. UDP-2,3-bis(3-hydroxytetradecanoyl)glucosamine + Lipid X <=> UDP + Lipid A disaccharide (R04606, EC 2.4.1.182). Catalysed by lipid-A-disaccharide synthase: mll0630.
Step 6: Lipid A disaccharide <=> 2,3,2'3'-Tetrakis(3-hydroxytetradecanoyl)-D-glucosaminyl-1,6-beta-D-glucosamine 1,4'-bisphosphate. ATP + Lipid A disaccharide <=> ADP + 2,3,2'3'-Tetrakis(3-hydroxytetradecanoyl)-D-glucosaminyl-1,6-beta-D-glucosamine 1,4'-bisphosphate (R04657, EC 2.7.1.130). Catalysed by tetraacyldisaccharide 4'-kinase: mlr8270.
Step 7: 2,3,2'3'-Tetrakis(3-hydroxytetradecanoyl)-D-glucosaminyl-1,6-beta-D-glucosamine 1,4'-bisphosphate <=> 3-Deoxy-D-manno-octulosonyl-lipid IV(A). 2,3,2'3'-Tetrakis(3-hydroxytetradecanoyl)-D-glucosaminyl-1,6-beta-D-glucosamine 1,4'-bisphosphate + CMP-3-deoxy-D-manno-octulosonate <=> 3-Deoxy-D-manno-octulosonyl-lipid IV(A) + CMP (R04658, EC 2.4.99.12). Catalysed by 3-deoxy-D-manno-octulosonic-acid transferase: mlr8269.
Step 8: 3-Deoxy-D-manno-octulosonyl-lipid IV(A) <=> KDO2-lipid IVA. 3-Deoxy-D-manno-octulosonyl-lipid IV(A) + CMP-3-deoxy-D-manno-octulosonate <=> KDO2-lipid IVA + CMP (R05074, EC 2.4.99.13). Catalysed by 3-deoxy-D-manno-octulosonic-acid transferase: mlr8269.
Step 9: KDO2-lipid IVA <=> Lauroyl-KDO2-lipid IV(A). Dodecanoyl-[acyl-carrier protein] + KDO2-lipid IVA <=> Lauroyl-KDO2-lipid IV(A) + Acyl-carrier protein (R05146, EC 2.3.1.241). Catalysed by Kdo2-lipid IVA lauroyltransferase/acyltransferase: mlr1179.
Step 10: Lauroyl-KDO2-lipid IV(A) <=> KDO2-lipid A. Reaction R05075. No gene is listed for this step.

## Reaction sequence 68 (genes listed for only part of it)
Step 1: L-Aspartate <=> 4-Phospho-L-aspartate. Reaction R00480 (mll3437), as in step 1 of reaction sequence 10.
Step 2: 4-Phospho-L-aspartate <=> L-Aspartate 4-semialdehyde. Reaction R02291 (mll4392), as in step 2 of reaction sequence 10.
Step 3: L-Aspartate 4-semialdehyde <=> L-Homoserine. Reaction R01773 (mll0934), as in step 3 of reaction sequence 19. Alternatively: Reaction R01775 (mll0934), as in step 3 of reaction sequence 19.
Step 4: L-Homoserine <=> O-Succinyl-L-homoserine. Succinyl-CoA + L-Homoserine <=> CoA + O-Succinyl-L-homoserine (R01777, EC 2.3.1.46). Catalysed by homoserine O-acetyltransferase/O-succinyltransferase: mlr3538.
Step 5: O-Succinyl-L-homoserine <=> L-Cystathionine. Reaction R03260. No gene is listed for this step.
Step 6: From the product of step 3: L-Homoserine <=> O-Phospho-L-homoserine. Reaction R01771 (mlr7503), as in step 4 of reaction sequence 19.
Step 7: O-Phospho-L-homoserine <=> L-Cystathionine. Reaction R13363. No gene is listed for this step.
Step 8: L-Cystathionine <=> L-Homocysteine. L-Cystathionine + H2O <=> L-Homocysteine + Ammonia + Pyruvate (R01286, EC 4.4.1.13). Catalysed by cysteine-S-conjugate beta-lyase: mll8145, mll9139.
Step 9: L-Homocysteine <=> L-Methionine. 5-Methyltetrahydrofolate + L-Homocysteine <=> Tetrahydrofolate + L-Methionine (R00946, EC 2.1.1.13). Catalysed by 5-methyltetrahydrofolate--homocysteine methyltransferase: mlr1220, mlr1243. Alternatively: 5-Methyltetrahydropteroyltri-L-glutamate + L-Homocysteine <=> Tetrahydropteroyltri-L-glutamate + L-Methionine (R04405, EC 2.1.1.14). Catalysed by 5-methyltetrahydropteroyltriglutamate--homocysteine methyltransferase: mll6123.

## Reaction sequence 69 (genes listed for only part of it)
Step 1: Cob(II)yrinate a,c diamide <=> Adenosyl cobyrinate a,c diamide. 2 ATP + 2 Cob(II)yrinate a,c diamide + [Reduced NADPH---hemoprotein reductase] <=> 2 Triphosphate + 2 Adenosyl cobyrinate a,c diamide + [Oxidized NADPH---hemoprotein reductase] (R12184, EC 2.5.1.17). Catalysed by cob(I)alamin adenosyltransferase: mlr3485; cob(I)alamin adenosyltransferase: mll1306.
Step 2: Adenosyl cobyrinate a,c diamide <=> Adenosyl cobyrinate hexaamide. Adenosyl cobyrinate a,c diamide + 4 L-Glutamine + 4 ATP + 4 H2O <=> Adenosyl cobyrinate hexaamide + 4 L-Glutamate + 4 Orthophosphate + 4 ADP (R05225, EC 6.3.5.10). Catalysed by adenosylcobyric acid synthase: mll1198.
Step 3: Adenosyl cobyrinate hexaamide <=> Adenosyl cobinamide. ATP + Adenosyl cobyrinate hexaamide + (R)-1-Aminopropan-2-ol <=> ADP + Orthophosphate + Adenosyl cobinamide (R07302, EC 6.3.1.10). Catalysed by cobalamin biosynthesis protein CobC: cobalamin biosynthetic protein (mll1303); adenosylcobinamide-phosphate synthase: cobalamin biosynthetic protein (mlr1304).
Step 4: Adenosyl cobinamide <=> Adenosyl cobinamide phosphate. Adenosyl cobinamide + ATP <=> Adenosyl cobinamide phosphate + ADP (R05221, EC 2.7.1.156). Catalysed by adenosylcobinamide kinase / adenosylcobinamide-phosphate guanylyltransferase: mll1308. Alternatively: Adenosyl cobinamide + GTP <=> Adenosyl cobinamide phosphate + GDP (R06558, EC 2.7.1.156). Catalysed by adenosylcobinamide kinase / adenosylcobinamide-phosphate guanylyltransferase: mll1308.
- Alternative to steps 3-4: Adenosyl cobyrinate hexaamide <=> Adenosyl cobinamide phosphate. Adenosyl cobyrinate hexaamide + D-1-Aminopropan-2-ol O-phosphate + ATP <=> Adenosyl cobinamide phosphate + ADP + Orthophosphate (R06529, EC 6.3.1.10). Catalysed by cobalamin biosynthesis protein CobC: cobalamin biosynthetic protein; adenosylcobinamide-phosphate synthase: cobalamin biosynthetic protein.
Step 5: Adenosyl cobinamide phosphate <=> Adenosine-GDP-cobinamide. Adenosyl cobinamide phosphate + GTP <=> Adenosine-GDP-cobinamide + Diphosphate (R05222, EC 2.7.7.62). Catalysed by adenosylcobinamide kinase / adenosylcobinamide-phosphate guanylyltransferase: mll1308.
Step 6: New starting compound: Dimethylbenzimidazole <=> N1-(5-Phospho-alpha-D-ribosyl)-5,6-dimethylbenzimidazole. Nicotinate D-ribonucleotide + Dimethylbenzimidazole <=> Nicotinate + N1-(5-Phospho-alpha-D-ribosyl)-5,6-dimethylbenzimidazole + H+ (R04148, EC 2.4.2.21). Catalysed by nicotinate-nucleotide--dimethylbenzimidazole phosphoribosyltransferase: mll0563, mlr1389.
Step 7: N1-(5-Phospho-alpha-D-ribosyl)-5,6-dimethylbenzimidazole <=> alpha-Ribazole. Reaction R04594. No gene is listed for this step.
Step 8: Adenosine-GDP-cobinamide + alpha-Ribazole <=> Cobamide coenzyme. Cobamide coenzyme + GMP <=> Adenosine-GDP-cobinamide + alpha-Ribazole (R05223, EC 2.7.8.26). Catalysed by adenosylcobinamide-GDP ribazoletransferase: mlr1388.

## Reaction sequence 70 (genes listed for only part of it)
Step 1: D-Ribulose 1,5-bisphosphate <=> 2-Phosphoglycolate + 3-Phospho-D-glycerate. Reaction R03140. No gene is listed for this step.
Step 2: 2-Phosphoglycolate <=> Glycolate. 2-Phosphoglycolate + H2O <=> Glycolate + Orthophosphate (R01334, EC 3.1.3.18). Catalysed by phosphoglycolate phosphatase: mlr0528, mlr5413.
Step 3: Glycolate + Oxygen <=> Glyoxylate + Hydrogen peroxide (R00475, EC 1.1.3.15). Catalysed by glycolate dehydrogenase FAD-linked subunit: glycolate oxidase subunit (mlr6916); glycolate dehydrogenase FAD-binding subunit: glycolate oxidase subunits (mlr6919); glycolate dehydrogenase iron-sulfur subunit: mlr6920.
Step 4: Hydrogen peroxide => Oxygen. 2 Hydrogen peroxide <=> Oxygen + 2 H2O (R00009, EC 1.11.1.6). Catalysed by catalase: mlr2101.
Step 5: From the product of step 3: Glyoxylate + L-Glutamate <=> 2-Oxoglutarate + Glycine. Glycine + 2-Oxoglutarate <=> Glyoxylate + L-Glutamate (R00372, EC 2.6.1.44). Catalysed by alanine-glyoxylate transaminase / serine-glyoxylate transaminase / serine-pyruvate transaminase: mlr1322.
- Alternative to step 5: Glyoxylate <=> Glycine. L-Alanine + Glyoxylate <=> Pyruvate + Glycine (R00369, EC 2.6.1.44). Catalysed by alanine-glyoxylate transaminase / serine-glyoxylate transaminase / serine-pyruvate transaminase: mlr1322.
Step 6: Glycine <=> L-Serine. Reaction R00945 (mlr6114, mlr8400), as in step 4 of reaction sequence 20.
Step 7: L-Serine + Glyoxylate <=> Hydroxypyruvate + Glycine (R00588, EC 2.6.1.45). Catalysed by alanine-glyoxylate transaminase / serine-glyoxylate transaminase / serine-pyruvate transaminase: mlr1322.
Step 8: Hydroxypyruvate <=> D-Glycerate. D-Glycerate + NAD+ <=> Hydroxypyruvate + NADH + H+ (R01388, EC 1.1.1.26, 1.1.1.81). Catalysed by glyoxylate reductase: mlr5574; glyoxylate/hydroxypyruvate reductase: mll5489, mll7048. Alternatively: D-Glycerate + NADP+ <=> Hydroxypyruvate + NADPH + H+ (R01392, EC 1.1.1.79, 1.1.1.81). Catalysed by glyoxylate/hydroxypyruvate reductase: mll5489, mll7048.
Step 9: D-Glycerate <=> 3-Phospho-D-glycerate. Reaction R01514. No gene is listed for this step.
Step 10: From the product of step 7: Glycine <=> Ammonia. Reaction R01221 (mlr0885, mll4296, mll4470, mlr0388, mll7302, mlr0883, mlr3677, mlr4790, mlr7320, mlr0884), as in step 4 of reaction sequence 37.

## Reaction sequence 71 (genes listed for only part of it)
Step 1: GTP <=> 2,5-Diamino-6-(5-phospho-D-ribosylamino)pyrimidin-4(3H)-one. GTP + 4 H2O <=> Formate + 2,5-Diamino-6-(5-phospho-D-ribosylamino)pyrimidin-4(3H)-one + 2 Orthophosphate (R00425, EC 3.5.4.25). Catalysed by 3,4-dihydroxy 2-butanone 4-phosphate synthase / GTP cyclohydrolase II: mlr7463.
Step 2: 2,5-Diamino-6-(5-phospho-D-ribosylamino)pyrimidin-4(3H)-one <=> 5-Amino-6-(5'-phosphoribosylamino)uracil. 2,5-Diamino-6-(5-phospho-D-ribosylamino)pyrimidin-4(3H)-one + H2O <=> 5-Amino-6-(5'-phosphoribosylamino)uracil + Ammonia (R03459, EC 3.5.4.26). Catalysed by diaminohydroxyphosphoribosylaminopyrimidine deaminase / 5-amino-6-(5-phosphoribosylamino)uracil reductase: mlr8405.
Step 3: 5-Amino-6-(5'-phosphoribosylamino)uracil <=> 5-Amino-6-(5'-phospho-D-ribitylamino)uracil. 5-Amino-6-(5'-phospho-D-ribitylamino)uracil + NADP+ <=> 5-Amino-6-(5'-phosphoribosylamino)uracil + NADPH + H+ (R03458, EC 1.1.1.193). Catalysed by diaminohydroxyphosphoribosylaminopyrimidine deaminase / 5-amino-6-(5-phosphoribosylamino)uracil reductase: mlr8405.
Step 4: 5-Amino-6-(5'-phospho-D-ribitylamino)uracil <=> 5-Amino-6-(1-D-ribitylamino)uracil. Reaction R07280. No gene is listed for this step.
Step 5: New starting compound: D-Ribulose 5-phosphate <=> L-3,4-Dihydroxybutan-2-one 4-phosphate. D-Ribulose 5-phosphate <=> L-3,4-Dihydroxybutan-2-one 4-phosphate + Formate (R07281, EC 4.1.99.12). Catalysed by 3,4-dihydroxy 2-butanone 4-phosphate synthase / GTP cyclohydrolase II: mlr7463.
Step 6: 5-Amino-6-(1-D-ribitylamino)uracil + L-3,4-Dihydroxybutan-2-one 4-phosphate <=> 6,7-Dimethyl-8-(D-ribityl)lumazine. 5-Amino-6-(1-D-ribitylamino)uracil + L-3,4-Dihydroxybutan-2-one 4-phosphate <=> 6,7-Dimethyl-8-(D-ribityl)lumazine + 2 H2O + Orthophosphate (R04457, EC 2.5.1.78). Catalysed by 6,7-dimethyl-8-ribityllumazine synthase: mll7281, riboflavin synthase (mlr8409).
Step 7: 6,7-Dimethyl-8-(D-ribityl)lumazine <=> Riboflavin. 2 6,7-Dimethyl-8-(D-ribityl)lumazine <=> Riboflavin + 5-Amino-6-(1-D-ribitylamino)uracil (R00066, EC 2.5.1.9). Catalysed by riboflavin synthase: mlr8407.
Step 8: Riboflavin <=> FMN. ATP + Riboflavin <=> ADP + FMN (R00549, EC 2.7.1.26). Catalysed by riboflavin kinase / FMN adenylyltransferase: riboflavin kinase (mlr8243).
Step 9: FMN <=> FAD. ATP + FMN <=> Diphosphate + FAD (R00161, EC 2.7.7.2). Catalysed by riboflavin kinase / FMN adenylyltransferase: riboflavin kinase.

## Reaction sequence 72 (genes listed for only part of it)
Step 1: Glycine <=> L-Serine. Reaction R00945 (mlr6114, mlr8400), as in step 4 of reaction sequence 20.
Step 2: L-Serine <=> Hydroxypyruvate. Reaction R00588 (mlr1322), as in step 7 of reaction sequence 70.
Step 3: Hydroxypyruvate <=> D-Glycerate. Reaction R01388 (mlr5574, mll5489, mll7048), as in step 8 of reaction sequence 70.
Step 4: D-Glycerate <=> 2-Phospho-D-glycerate. D-Glycerate + ATP <=> 2-Phospho-D-glycerate + ADP (R08572, EC 2.7.1.165). Catalysed by glycerate 2-kinase: mlr5146.
Step 5: 2-Phospho-D-glycerate <=> Phosphoenolpyruvate. Reaction R00658 (mlr0378), as in step 9 of reaction sequence 7.
Step 6: Phosphoenolpyruvate <=> Oxaloacetate. Reaction R00345. No gene is listed for this step.
Step 7: Oxaloacetate <=> (S)-Malate. Reaction R00342 (mll4308), as in step 10 of reaction sequence 4.
Step 8: (S)-Malate <=> L-Malyl-CoA. ATP + (S)-Malate + CoA <=> ADP + Orthophosphate + L-Malyl-CoA (R01256, EC 6.2.1.9). Catalysed by malate-CoA ligase subunit alpha: mlr1326; malate-CoA ligase subunit beta: mlr1324.
Step 9: L-Malyl-CoA <=> Glyoxylate. Reaction R00473 (mlr1323), as in step 5 of reaction sequence 14.
Step 10: Glyoxylate <=> Glycine. Reaction R00588 (mlr1322), as in step 7 of reaction sequence 70.

## Reaction sequence 73
Step 1: ADP <=> dADP. dADP + Thioredoxin disulfide + H2O <=> Thioredoxin + ADP (R02017, EC 1.17.4.1). Catalysed by ribonucleoside-diphosphate reductase alpha chain: mll0136.
Step 2: dADP <=> dATP. ATP + dADP <=> ADP + dATP (R01137, EC 2.7.4.6). Catalysed by nucleoside-diphosphate kinase: mll7917.
Step 3: New starting compound: GDP <=> dGDP. dGDP + Thioredoxin disulfide + H2O <=> GDP + Thioredoxin (R02019, EC 1.17.4.1). Catalysed by ribonucleoside-diphosphate reductase alpha chain: mll0136.
Step 4: dGDP <=> dGTP. ATP + dGDP <=> ADP + dGTP (R01857, EC 2.7.4.6). Catalysed by nucleoside-diphosphate kinase: mll7917.
Step 5: New starting compound: CDP <=> dCDP. dCDP + Thioredoxin disulfide + H2O <=> Thioredoxin + CDP (R02024, EC 1.17.4.1). Catalysed by ribonucleoside-diphosphate reductase alpha chain: mll0136.
Step 6: dCDP <=> dCTP. ATP + dCDP <=> ADP + dCTP (R02326, EC 2.7.4.6). Catalysed by nucleoside-diphosphate kinase: mll7917.
Step 7: New starting compound: UDP <=> dUDP. dUDP + Thioredoxin disulfide + H2O <=> Thioredoxin + UDP (R02018, EC 1.17.4.1). Catalysed by ribonucleoside-diphosphate reductase alpha chain: mll0136.
Step 8: dUDP <=> dUTP. ATP + dUDP <=> ADP + dUTP (R02331, EC 2.7.4.6). Catalysed by nucleoside-diphosphate kinase: mll7917.

## Reaction sequence 74 (genes listed for only part of it)
Step 1: Acetyl-CoA <=> Acetoacetyl-CoA. Reaction R00238 (beta-ketothiolase, mlr5628, mlr7614), as in step 28 of reaction sequence 63.
Step 2: Acetoacetyl-CoA <=> (R)-3-Hydroxybutanoyl-CoA. (R)-3-Hydroxybutanoyl-CoA + NADP+ <=> Acetoacetyl-CoA + NADPH + H+ (R01977, EC 1.1.1.36). Catalysed by acetoacetyl-CoA reductase: beta-ketothiolase (mlr3848).
Step 3: (R)-3-Hydroxybutanoyl-CoA <=> Crotonoyl-CoA. Reaction R03027. No gene is listed for this step.
Step 4: Crotonoyl-CoA <=> (2S)-Ethylmalonyl-CoA. Reaction R09291. No gene is listed for this step.
Step 5: (2S)-Ethylmalonyl-CoA <=> (2R)-Ethylmalonyl-CoA (R09979, EC 5.1.99.1). Catalysed by methylmalonyl-CoA/ethylmalonyl-CoA epimerase: mll1346.
Step 6: (2R)-Ethylmalonyl-CoA <=> (2S)-Methylsuccinyl-CoA. Reaction R09292. No gene is listed for this step.
Step 7: (2S)-Methylsuccinyl-CoA <=> 2-Methylfumaryl-CoA. Reaction R09293. No gene is listed for this step.
Step 8: 2-Methylfumaryl-CoA <=> L-erythro-3-Methylmalyl-CoA. Reaction R05076. No gene is listed for this step.
Step 9: L-erythro-3-Methylmalyl-CoA <=> Propanoyl-CoA + Glyoxylate. Propanoyl-CoA + Glyoxylate <=> L-erythro-3-Methylmalyl-CoA (R00934, EC 4.1.3.24). Catalysed by malyl-CoA/(S)-citramalyl-CoA lyase: mlr1323.
Step 10: Glyoxylate <=> L-Malyl-CoA. Reaction R00473 (mlr1323), as in step 5 of reaction sequence 14.
Step 11: L-Malyl-CoA <=> (S)-Malate. Reaction R10612. No gene is listed for this step.
Step 12: From the product of step 9: Propanoyl-CoA <=> (S)-Methylmalonyl-CoA. Reaction R01859 (mll0871, mll0348), as in step 1 of reaction sequence 47.
Step 13: (S)-Methylmalonyl-CoA <=> (R)-Methylmalonyl-CoA. Reaction R02765 (mll1346), as in step 2 of reaction sequence 47.
Step 14: (R)-Methylmalonyl-CoA <=> Succinyl-CoA. Reaction R00833 (mll7619, mll7621), as in step 3 of reaction sequence 47.

## Reaction sequence 75 (genes listed for only part of it)
Step 1: D-Glyceraldehyde 3-phosphate + Pyruvate <=> 1-Deoxy-D-xylulose 5-phosphate. Pyruvate + D-Glyceraldehyde 3-phosphate <=> 1-Deoxy-D-xylulose 5-phosphate + CO2 (R05636, EC 2.2.1.7). Catalysed by 1-deoxy-D-xylulose-5-phosphate synthase: mlr7474.
Step 2: 1-Deoxy-D-xylulose 5-phosphate <=> 2-C-Methyl-D-erythritol 4-phosphate. Reaction R05688. No gene is listed for this step.
Step 3: 2-C-Methyl-D-erythritol 4-phosphate <=> 4-(Cytidine 5'-diphospho)-2-C-methyl-D-erythritol. 2-C-Methyl-D-erythritol 4-phosphate + CTP <=> 4-(Cytidine 5'-diphospho)-2-C-methyl-D-erythritol + Diphosphate (R05633, EC 2.7.7.60). Catalysed by 2-C-methyl-D-erythritol 4-phosphate cytidylyltransferase / 2-C-methyl-D-erythritol 2,4-cyclodiphosphate synthase: mll0395.
Step 4: 4-(Cytidine 5'-diphospho)-2-C-methyl-D-erythritol <=> 2-Phospho-4-(cytidine 5'-diphospho)-2-C-methyl-D-erythritol. 4-(Cytidine 5'-diphospho)-2-C-methyl-D-erythritol + ATP <=> 2-Phospho-4-(cytidine 5'-diphospho)-2-C-methyl-D-erythritol + ADP (R05634, EC 2.7.1.148). Catalysed by 4-diphosphocytidyl-2-C-methyl-D-erythritol kinase: mll7422.
Step 5: 2-Phospho-4-(cytidine 5'-diphospho)-2-C-methyl-D-erythritol <=> 2-C-Methyl-D-erythritol 2,4-cyclodiphosphate. 2-Phospho-4-(cytidine 5'-diphospho)-2-C-methyl-D-erythritol <=> 2-C-Methyl-D-erythritol 2,4-cyclodiphosphate + CMP (R05637, EC 4.6.1.12). Catalysed by 2-C-methyl-D-erythritol 4-phosphate cytidylyltransferase / 2-C-methyl-D-erythritol 2,4-cyclodiphosphate synthase: mll0395.
Step 6: 2-C-Methyl-D-erythritol 2,4-cyclodiphosphate <=> 1-Hydroxy-2-methyl-2-butenyl 4-diphosphate. 2-C-Methyl-D-erythritol 2,4-cyclodiphosphate + 2 Reduced ferredoxin <=> 1-Hydroxy-2-methyl-2-butenyl 4-diphosphate + H2O + 2 Oxidized ferredoxin (R08689, EC 1.17.7.1). Catalysed by (E)-4-hydroxy-3-methylbut-2-enyl-diphosphate synthase: mll3792. Alternatively: 1-Hydroxy-2-methyl-2-butenyl 4-diphosphate + H2O + Oxidized flavodoxin <=> 2-C-Methyl-D-erythritol 2,4-cyclodiphosphate + Reduced flavodoxin (R10859, EC 1.17.7.3). Catalysed by (E)-4-hydroxy-3-methylbut-2-enyl-diphosphate synthase: mll3792.
Step 7: 1-Hydroxy-2-methyl-2-butenyl 4-diphosphate <=> Isopentenyl diphosphate. 1-Hydroxy-2-methyl-2-butenyl 4-diphosphate + 2 Reduced ferredoxin + 2 H+ <=> Isopentenyl diphosphate + 2 Oxidized ferredoxin + H2O (R05884, EC 1.17.7.4). Catalysed by 4-hydroxy-3-methylbut-2-en-1-yl diphosphate reductase: penicillin tolerance protein (mlr7502).
Step 8: Isopentenyl diphosphate <=> Dimethylallyl diphosphate (R01123, EC 5.3.3.2). Catalysed by isopentenyl-diphosphate Delta-isomerase: mlr6371.

## Reaction sequence 76 (genes listed for only part of it)
Step 1: Malonyl-[acyl-carrier protein] <=> Malonyl-[acp] methyl ester. Reaction R09543. No gene is listed for this step.
Step 2: Malonyl-[acp] methyl ester <=> 3-Ketoglutaryl-[acp] methyl ester. Malonyl-[acp] methyl ester + Malonyl-[acyl-carrier protein] <=> 3-Ketoglutaryl-[acp] methyl ester + CO2 + Acyl-carrier protein (R10115, EC 2.3.1.179, 2.3.1.41). Catalysed by 3-oxoacyl-[acyl-carrier-protein] synthase I: mll5566, mlr2352; 3-oxoacyl-[acyl-carrier-protein] synthase II: mlr1176, mlr1177, mlr2832, mlr7852.
Step 3: 3-Ketoglutaryl-[acp] methyl ester <=> 3-Hydroxyglutaryl-[acp] methyl ester. 3-Ketoglutaryl-[acp] methyl ester + NADPH + H+ <=> 3-Hydroxyglutaryl-[acp] methyl ester + NADP+ (R10116, EC 1.1.1.100). Catalysed by 3-oxoacyl-[acyl-carrier protein] reductase: mll0534, mll1981, mll6717, mll8564, mlr0808, mlr1583, 3-ketoacyl-CoA reductase, mlr3013, mlr6518, mlr7850.
Step 4: 3-Hydroxyglutaryl-[acp] methyl ester <=> Enoylglutaryl-[acp] methyl ester. 3-Hydroxyglutaryl-[acp] methyl ester <=> Enoylglutaryl-[acp] methyl ester + H2O (R10117, EC 4.2.1.59). Catalysed by 3-hydroxyacyl-[acyl-carrier-protein] dehydratase: mll0634.
Step 5: Enoylglutaryl-[acp] methyl ester <=> Glutaryl-[acp] methyl ester. Enoylglutaryl-[acp] methyl ester + NADPH + H+ <=> Glutaryl-[acp] methyl ester + NADP+ (R10118, EC 1.3.1.10). Catalysed by enoyl-[acyl-carrier protein] reductase I: mll5565, mlr7458.
Step 6: Glutaryl-[acp] methyl ester <=> 3-Ketopimeloyl-[acp] methyl ester. Glutaryl-[acp] methyl ester + Malonyl-[acyl-carrier protein] <=> 3-Ketopimeloyl-[acp] methyl ester + CO2 + Acyl-carrier protein (R10119, EC 2.3.1.179, 2.3.1.41). Catalysed by 3-oxoacyl-[acyl-carrier-protein] synthase I: mll5566, mlr2352; 3-oxoacyl-[acyl-carrier-protein] synthase II: mlr1176, mlr1177, mlr2832, mlr7852.
Step 7: 3-Ketopimeloyl-[acp] methyl ester <=> 3-Hydroxypimeloyl-[acp] methyl ester. 3-Ketopimeloyl-[acp] methyl ester + NADPH + H+ <=> 3-Hydroxypimeloyl-[acp] methyl ester + NADP+ (R10120, EC 1.1.1.100). Catalysed by 3-oxoacyl-[acyl-carrier protein] reductase: mll0534, mll1981, mll6717, mll8564, mlr0808, mlr1583, 3-ketoacyl-CoA reductase, mlr3013, mlr6518, mlr7850.
Step 8: 3-Hydroxypimeloyl-[acp] methyl ester <=> Enoylpimeloyl-[acp] methyl ester. 3-Hydroxypimeloyl-[acp] methyl ester <=> Enoylpimeloyl-[acp] methyl ester + H2O (R10121, EC 4.2.1.59). Catalysed by 3-hydroxyacyl-[acyl-carrier-protein] dehydratase: mll0634.
Step 9: Enoylpimeloyl-[acp] methyl ester <=> Pimeloyl-[acyl-carrier protein] methyl ester. Enoylpimeloyl-[acp] methyl ester + NADPH + H+ <=> Pimeloyl-[acyl-carrier protein] methyl ester + NADP+ (R10122, EC 1.3.1.10). Catalysed by enoyl-[acyl-carrier protein] reductase I: mll5565, mlr7458.
Step 10: Pimeloyl-[acyl-carrier protein] methyl ester <=> Pimeloyl-[acyl-carrier protein]. Reaction R09725. No gene is listed for this step.

## Reaction sequence 77
Step 1: L-Leucine <=> 4-Methyl-2-oxopentanoate. L-Leucine + 2-Oxoglutarate <=> 4-Methyl-2-oxopentanoate + L-Glutamate (R01090, EC 2.6.1.42). Catalysed by branched-chain amino acid aminotransferase: mll2664, mlr7635.
Step 2: 4-Methyl-2-oxopentanoate + Enzyme N6-(lipoyl)lysine => [Dihydrolipoyllysine-residue (2-methylpropanoyl)transferase] S-(3-methylbutanoyl)dihydrolipoyllysine. 4-Methyl-2-oxopentanoate + Thiamin diphosphate <=> 3-Methyl-1-hydroxybutyl-ThPP + CO2 (R07601, EC 1.2.4.4). Catalysed by 2-oxoisovalerate dehydrogenase E1 component subunit alpha: mll4473; 2-oxoisovalerate dehydrogenase E1 component subunit beta: mll4472. Then: 3-Methyl-1-hydroxybutyl-ThPP + Enzyme N6-(lipoyl)lysine <=> [Dihydrolipoyllysine-residue (2-methylpropanoyl)transferase] S-(3-methylbutanoyl)dihydrolipoyllysine + Thiamin diphosphate (R07602, EC 1.2.4.4). Catalysed by 2-oxoisovalerate dehydrogenase E1 component subunit alpha: mll4473; 2-oxoisovalerate dehydrogenase E1 component subunit beta: mll4472.

Name of this pathway: Metabolic pathways - Mesorhizobium japonicum MAFF 303099
KEGG pathway mlo01100
